2026098.4 (emmamglass/Gardnerella_Pangenome): Carbon fixation in photosynthetic organisms
Organism: Bifidobacteriaceae bacterium NR026
3 reactions and 4 genes.
The model file names no subsystems; reactions are grouped by the subsystem or pathway that their identifiers have in BiGG, VMH, KEGG or MetaCyc, so a group may be only a fragment of its pathway.
The model names genes by KEGG entries, such as gvg:HMPREF0421_20576. These are probably homologs, not this organism's own genes.

1. D-fructose-6-phosphate D-erythrose-4-phosphate-lyase (adding phosphate, acetyl-phosphate-forming), EC 4.1.2.22
   6-O-phosphonato-beta-D-fructofuranose + Phosphate -> Acetylphosphate + D-Erythrose4-phosphate + H2O  (cytosol)
   Genes: gvg:HMPREF0421_20576

2. Transketolase, Putative, EC 2.2.1.1
   D-fructose-6-phosphate + Glyceraldehyde3-phosphate <-> D-Xylulose5-phosphate + D-Erythrose4-phosphate  (cytosol)
   Genes: gva:HMPREF0424_0902 or apv:Apar_0129

3. Sedoheptulose 1,7-Bisphosphate D-Glyceraldehyde-3-Phosphate-Lyase, EC 4.1.2.-, 4.1.2.13
   Glycerone-phosphate + D-Erythrose4-phosphate <-> Sedoheptulose 1,7-bisphosphate  (cytosol)
   Genes: gvg:HMPREF0421_20056

Genes: gvg:HMPREF0421_20576, gva:HMPREF0424_0902, apv:Apar_0129, gvg:HMPREF0421_20056